Cardiolipin Biosynthesis CL(16:1(9Z)/22:5(7Z,10Z,13Z,16Z,19Z)/22:5(7Z,10Z,13Z,16Z,19Z)/16:1(9Z)) (SMP0078081, PW079097)

Organism: Bos taurus
Category: Metabolic

Reactions
1. NADH + Dihydroxyacetone phosphate + Hydrogen Ion => NAD + Glycerol 3-phosphate; catalysed by Glycerol-3-phosphate dehydrogenase [NAD(+)], cytoplasmic (GPD1)
2. Palmitoleyl-CoA + Glycerol 3-phosphate => Coenzyme A + LPA(16:1(9Z)/0:0); catalysed by Dihydroxyacetone phosphate acyltransferase (GNPAT)
3. Clupanodonoyl-CoA + LPA(16:1(9Z)/0:0) => Coenzyme A + PA(16:1(9Z)/22:5(7Z,10Z,13Z,16Z,19Z)); catalysed by 1-acyl-sn-glycerol-3-phosphate acyltransferase delta (AGPAT4)
4. Transport: PA(16:1(9Z)/22:5(7Z,10Z,13Z,16Z,19Z)) [Mitochondrial Outer Membrane] => PA(16:1(9Z)/22:5(7Z,10Z,13Z,16Z,19Z)) [Mitochondrial Inner Membrane]
5. PA(16:1(9Z)/22:5(7Z,10Z,13Z,16Z,19Z)) + Cytidine triphosphate => Pyrophosphate + CDP-DG(16:1(9Z)/22:5(7Z,10Z,13Z,16Z,19Z)); catalysed by Phosphatidate cytidylyltransferase 2 (CDS2); EC 2.7.7.41
6. Glycerol 3-phosphate + CDP-DG(16:1(9Z)/22:5(7Z,10Z,13Z,16Z,19Z)) => Cytidine monophosphate + PGP(16:1(9Z)/22:5(7Z,10Z,13Z,16Z,19Z)); catalysed by CDP-diacylglycerol--glycerol-3-phosphate 3-phosphatidyltransferase, mitochondrial (PGS1); EC 2.7.8.5
7. PGP(16:1(9Z)/22:5(7Z,10Z,13Z,16Z,19Z)) + Water => PG(16:1(9Z)/22:5(7Z,10Z,13Z,16Z,19Z)) + Phosphate; catalysed by Protein tyrosine phosphatase, mitochondrial 1 (PTPMT1)
8. PG(16:1(9Z)/22:5(7Z,10Z,13Z,16Z,19Z)) + CDP-DG(22:5(7Z,10Z,13Z,16Z,19Z)/16:1(9Z)) => Cytidine monophosphate + CL(16:1(9Z)/22:5(7Z,10Z,13Z,16Z,19Z)/22:5(7Z,10Z,13Z,16Z,19Z)/16:1(9Z)); catalysed by CRLS1 protein (CRLS1)

Linked pathways
Glycolysis via Dihydroxyacetone phosphate

Proteins
Glycerol-3-phosphate dehydrogenase [NAD(+)], cytoplasmic (GPD1, Q5EA88); Phosphatidate cytidylyltransferase 2 (CDS2, A0JNC1); Dihydroxyacetone phosphate acyltransferase (GNPAT, A4IF87); CDP-diacylglycerol--glycerol-3-phosphate 3-phosphatidyltransferase, mitochondrial (PGS1, Q2KJ28); CRLS1 protein (CRLS1, A5PJS7); Protein tyrosine phosphatase, mitochondrial 1 (PTPMT1, Q2NKZ7); 1-acyl-sn-glycerol-3-phosphate acyltransferase delta (AGPAT4, Q5E9R2)

Metabolites
CDP-DG(16:1(9Z)/22:5(7Z,10Z,13Z,16Z,19Z)); CDP-DG(22:5(7Z,10Z,13Z,16Z,19Z)/16:1(9Z)); CL(16:1(9Z)/22:5(7Z,10Z,13Z,16Z,19Z)/22:5(7Z,10Z,13Z,16Z,19Z)/16:1(9Z)); Clupanodonoyl-CoA; Coenzyme A; Cytidine monophosphate; Cytidine triphosphate; Dihydroxyacetone phosphate; Glycerol 3-phosphate; Hydrogen Ion; LPA(16:1(9Z)/0:0); NAD; NADH; PA(16:1(9Z)/22:5(7Z,10Z,13Z,16Z,19Z)); PG(16:1(9Z)/22:5(7Z,10Z,13Z,16Z,19Z)); PGP(16:1(9Z)/22:5(7Z,10Z,13Z,16Z,19Z)); Palmitoleyl-CoA; Phosphate; Pyrophosphate; Water

Summary
Cardiolipin (CL) is an important component of the inner mitochondrial membrane where it constitutes about 20% of the total lipid composition. It is essential for the optimal function of numerous enzymes that are involved in mitochondrial energy metabolism. (Wikipedia) Cardiolipin biosynthesis occurs mainly in the mitochondria, but there also exists an alternative synthesis route for CDP-diacylglycerol that takes place in the endoplasmic reticulum. This second route may supplement this pathway. All membrane-localized enzymes are coloured dark green in the image. First, dihydroxyacetone phosphate (or glycerone phosphate) from glycolysis is used by the cytosolic enzyme glycerol-3-phosphate dehydrogenase [NAD(+)] to synthesize sn-glycerol 3-phosphate. Second, the mitochondrial outer membrane enzyme glycerol-3-phosphate acyltransferase esterifies an acyl-group to the sn-1 position of sn-glycerol 3-phosphate to form 1-acyl-sn-glycerol 3-phosphate (lysophosphatidic acid or LPA). Third, the enzyme 1-acyl-sn-glycerol-3-phosphate acyltransferase converts LPA into phosphatidic acid (PA or 1,2-diacyl-sn-glycerol 3-phosphate) by esterifying an acyl-group to the sn-2 position of the glycerol backbone. PA is then transferred to the inner mitochondrial membrane to continue cardiolipin synthesis. Fourth, magnesium-dependent phosphatidate cytidylyltransferase catalyzes the conversion of PA into CDP-diacylglycerol. Fifth, CDP-diacylglycerol--glycerol-3-phosphate 3-phosphatidyltransferase synthesizes phosphatidylglycerophosphate (PGP). Sixth, phosphatidylglycerophosphatase and protein-tyrosine phosphatase dephosphorylates PGP to form phosphatidylglycerol (PG). Last, cardiolipin synthase catalyzes the synthesis of cardiolipin by transferring a phosphatidyl group from a second CDP-diacylglycerol to PG. It requires a divalent metal cation cofactor.